Pathway: Pyrimidine metabolism - Halomonas sp. SS10-MC5
KEGG pathway hcam00240
Organism: Halomonas sp. SS10-MC5 (Prokaryotes > Bacteria > other Gammaproteobacteria > Halomonas)
Genes are placed on KEGG's reference pathway by orthology. The organism may not use every step.
Class: Metabolism > Nucleotide metabolism

Pyrimidine deoxyribonucleotide biosynthesis, UDP => dTTP (module M00938, complete in this genome)
1) UDP => dUDP. dUDP + Thioredoxin disulfide + H2O <=> Thioredoxin + UDP (R02018, EC 1.17.4.1). Catalysed by ribonucleoside-diphosphate reductase alpha chain: I4484_18015, I4484_00870; ribonucleoside-diphosphate reductase beta chain: I4484_18020.
2) dUDP <=> dUTP. ATP + dUDP <=> ADP + dUTP (R02331, EC 2.7.4.6). Catalysed by nucleoside-diphosphate kinase: ndk (I4484_17680).
3) dUTP => dUMP. dUTP + H2O <=> dUMP + Diphosphate (R02100, EC 3.6.1.23). Catalysed by dUTP diphosphatase: dut (I4484_02460).
4) dUMP => dTMP. dUMP + 5,10-Methylenetetrahydrofolate <=> Dihydrofolate + dTMP (R02101, EC 2.1.1.45). Catalysed by thymidylate synthase: I4484_15120.
5) dTMP => dTDP. ATP + dTMP <=> ADP + dTDP (R02094, EC 2.7.4.9). Catalysed by dTMP kinase: I4484_08255.
6) dTDP <=> dTTP. ATP + dTDP <=> ADP + dTTP (R02093, EC 2.7.4.6). Catalysed by nucleoside-diphosphate kinase: ndk.

Pyrimidine ribonucleotide biosynthesis, UMP => UDP/UTP,CDP/CTP (module M00052, complete in this genome)
1) UMP <=> UDP. ATP + UMP <=> ADP + UDP (R00158, EC 2.7.4.22). Catalysed by uridylate kinase: pyrH (I4484_02595).
2) UDP <=> UTP. ATP + UDP <=> ADP + UTP (R00156, EC 2.7.4.6). Catalysed by nucleoside-diphosphate kinase: ndk.
3) UTP => CTP. ATP + UTP + Ammonia <=> ADP + Orthophosphate + CTP (R00571, EC 6.3.4.2). Catalysed by CTP synthase: I4484_02860. Alternatively: ATP + UTP + L-Glutamine + H2O <=> ADP + Orthophosphate + CTP + L-Glutamate (R00573, EC 6.3.4.2). Catalysed by CTP synthase: I4484_02860.
4) CTP <=> CDP. ATP + CDP <=> ADP + CTP (R00570, EC 2.7.4.6). Catalysed by nucleoside-diphosphate kinase: ndk.

Deoxyribonucleotide biosynthesis, ADP/GDP/CDP/UDP => dATP/dGTP/dCTP/dUTP (module M00053, complete in this genome)
1) ADP => dADP. dADP + Thioredoxin disulfide + H2O <=> Thioredoxin + ADP (R02017, EC 1.17.4.1). Catalysed by ribonucleoside-diphosphate reductase alpha chain: I4484_18015, I4484_00870; ribonucleoside-diphosphate reductase beta chain: I4484_18020.
2) dADP => dATP. ATP + dADP <=> ADP + dATP (R01137, EC 2.7.4.6). Catalysed by nucleoside-diphosphate kinase: ndk.
3) New starting compound: GDP => dGDP. dGDP + Thioredoxin disulfide + H2O <=> GDP + Thioredoxin (R02019, EC 1.17.4.1). Catalysed by ribonucleoside-diphosphate reductase alpha chain: I4484_18015, I4484_00870; ribonucleoside-diphosphate reductase beta chain: I4484_18020.
4) dGDP => dGTP. ATP + dGDP <=> ADP + dGTP (R01857, EC 2.7.4.6). Catalysed by nucleoside-diphosphate kinase: ndk.
5) New starting compound: CDP => dCDP. dCDP + Thioredoxin disulfide + H2O <=> Thioredoxin + CDP (R02024, EC 1.17.4.1). Catalysed by ribonucleoside-diphosphate reductase alpha chain: I4484_18015, I4484_00870; ribonucleoside-diphosphate reductase beta chain: I4484_18020.
6) dCDP <=> dCTP. ATP + dCDP <=> ADP + dCTP (R02326, EC 2.7.4.6). Catalysed by nucleoside-diphosphate kinase: ndk.
7) New starting compound: UDP => dUDP. Reaction R02018 (I4484_18015, I4484_00870, I4484_18020), as in step 1 of module M00938.
8) dUDP <=> dUTP. Reaction R02331 (ndk), as in step 2 of module M00938.

De novo pyrimidine biosynthesis, glutamine (+ PRPP) => UMP (module M00051, partly present)
1) L-Glutamine => Carbamoyl phosphate. 2 ATP + L-Glutamine + HCO3- + H2O <=> 2 ADP + Orthophosphate + L-Glutamate + Carbamoyl phosphate (R00575, EC 6.3.5.5). Catalysed by carbamoyl-phosphate synthase large subunit: carB (I4484_19675); carbamoyl-phosphate synthase small subunit: carA (I4484_19680).
2) Carbamoyl phosphate => N-Carbamoyl-L-aspartate. Carbamoyl phosphate + L-Aspartate <=> Orthophosphate + N-Carbamoyl-L-aspartate (R01397, EC 2.1.3.2). Catalysed by aspartate carbamoyltransferase catalytic subunit: I4484_00245.
3) N-Carbamoyl-L-aspartate <=> (S)-Dihydroorotate. (S)-Dihydroorotate + H2O <=> N-Carbamoyl-L-aspartate (R01993, EC 3.5.2.3). Catalysed by dihydroorotase: pyrC (I4484_10370).
4) (S)-Dihydroorotate <=> Orotate. (S)-Dihydroorotate + Quinone <=> Orotate + Hydroquinone (R01868, EC 1.3.5.2). Catalysed by dihydroorotate dehydrogenase: I4484_07395, I4484_16050.
5) Orotate + 5-Phospho-alpha-D-ribose 1-diphosphate <=> Orotidine 5'-phosphate. Orotidine 5'-phosphate + Diphosphate <=> Orotate + 5-Phospho-alpha-D-ribose 1-diphosphate (R01870, EC 2.4.2.10). Catalysed by orotate phosphoribosyltransferase: pyrE (I4484_20375).
6) Orotidine 5'-phosphate => UMP. Orotidine 5'-phosphate <=> UMP + CO2 (R00965, EC 4.1.1.23). Catalysed by orotidine-5'-phosphate decarboxylase: pyrF (I4484_12860).

Pyrimidine degradation, uracil => beta-alanine, thymine => 3-aminoisobutanoate (module M00046, partly present)
1) Uracil <=> 5,6-Dihydrouracil. Reaction R00978 or R00977. No gene is listed for this step.
2) 5,6-Dihydrouracil <=> 3-Ureidopropionate. 5,6-Dihydrouracil + H2O <=> 3-Ureidopropionate (R02269, EC 3.5.2.2). Catalysed by dihydropyrimidinase: hydA (I4484_16250).
3) 3-Ureidopropionate => beta-Alanine. 3-Ureidopropionate + H2O <=> beta-Alanine + CO2 + Ammonia (R00905, EC 3.5.1.6). Catalysed by beta-ureidopropionase / N-carbamoyl-L-amino-acid hydrolase: I4484_05260.
4) New starting compound: Thymine <=> (R)-5,6-Dihydrothymine. Reaction R01415 or R11026. No gene is listed for this step.
5) (R)-5,6-Dihydrothymine <=> (R)-3-Ureidoisobutyrate. (R)-5,6-Dihydrothymine + H2O <=> (R)-3-Ureidoisobutyrate (R03055, EC 3.5.2.2). Catalysed by dihydropyrimidinase: hydA.
6) (R)-3-Ureidoisobutyrate => (R)-3-Amino-2-methylpropanoate. (R)-3-Ureidoisobutyrate + H2O <=> (R)-3-Amino-2-methylpropanoate + CO2 + Ammonia (R04666, EC 3.5.1.6). Catalysed by beta-ureidopropionase / N-carbamoyl-L-amino-acid hydrolase: I4484_05260.

Further reactions
3-Oxopropanoate => 3-Hydroxypropanoate. 3-Hydroxypropanoate + NADP+ <=> 3-Oxopropanoate + NADPH + H+ (R09289, EC 1.1.1.-). Catalysed by 3-hydroxypropanoate dehydrogenase: I4484_01665.
Uracil => UMP. UMP + Diphosphate <=> Uracil + 5-Phospho-alpha-D-ribose 1-diphosphate (R00966, EC 2.4.2.9). Catalysed by uracil phosphoribosyltransferase: upp (I4484_09770).
UMP => Uridine. UMP + H2O <=> Uridine + Orthophosphate (R00963, EC 3.1.3.5). Catalysed by 5'/3'-nucleotidase: surE (I4484_15535).
UMP => Uracil. UMP + H2O <=> Uracil + D-Ribose 5-phosphate (R12955, EC 3.2.2.10). Catalysed by pyrimidine/purine-5'-nucleotide nucleosidase: I4484_11405.
dUMP => dUDP. ATP + dUMP <=> ADP + dUDP (R02098, EC 2.7.4.9). Catalysed by dTMP kinase: I4484_08255.
dUMP => Deoxyuridine. dUMP + H2O <=> Deoxyuridine + Orthophosphate (R02102, EC 3.1.3.5). Catalysed by 5'/3'-nucleotidase: surE.
Deoxyuridine <=> Uracil. Deoxyuridine + Orthophosphate <=> Uracil + 2-Deoxy-D-ribose 1-phosphate (R02484, EC 2.4.2.4). Catalysed by thymidine phosphorylase: I4484_14250, deoA (I4484_00985).
dTMP => Thymidine. dTMP + H2O <=> Thymidine + Orthophosphate (R01569, EC 3.1.3.5). Catalysed by 5'/3'-nucleotidase: surE.
dTMP => Thymine. dTMP + H2O <=> Thymine + 2-Deoxy-D-ribose 1-phosphate (R12956, EC 3.2.2.10). Catalysed by pyrimidine/purine-5'-nucleotide nucleosidase: I4484_11405.
Thymidine <=> Thymine + 2-Deoxy-D-ribose 1-phosphate. Thymidine + Orthophosphate <=> Thymine + 2-Deoxy-D-ribose 1-phosphate (R01570, EC 2.4.2.4). Catalysed by thymidine phosphorylase: I4484_14250, deoA.
dTTP => dTMP. dTTP + H2O <=> dTMP + Diphosphate (R11323, EC 3.6.1.9, 3.6.1.-). Catalysed by nucleoside triphosphate diphosphatase: mazG (I4484_08485); nucleoside triphosphate pyrophosphatase: maf (I4484_13660).
UTP => UMP. UTP + H2O <=> UMP + Diphosphate (R00662, EC 3.6.1.9, 3.6.1.-). Catalysed by nucleoside triphosphate diphosphatase: mazG; nucleoside triphosphate pyrophosphatase: maf.
UTP => dUTP. UTP + Formate <=> dUTP + CO2 + H2O (R11635, EC 1.1.98.6). Catalysed by ribonucleoside-triphosphate reductase (formate): I4484_01015.
CTP => CMP. CTP + H2O <=> CMP + Diphosphate (R00515, EC 3.6.1.9, 3.6.1.-). Catalysed by nucleoside triphosphate diphosphatase: mazG; nucleoside triphosphate pyrophosphatase: maf.
CMP => Cytosine. CMP + H2O <=> Cytosine + D-Ribose 5-phosphate (R00510, EC 3.2.2.10). Catalysed by pyrimidine/purine-5'-nucleotide nucleosidase: I4484_11405.
Cytosine => Uracil. Cytosine + H2O <=> Uracil + Ammonia (R00974, EC 3.5.4.1). Catalysed by cytosine/creatinine deaminase: I4484_17250.
CMP => Cytidine. CMP + H2O <=> Cytidine + Orthophosphate (R00511, EC 3.1.3.5). Catalysed by 5'/3'-nucleotidase: surE.
CMP <=> CDP. ATP + CMP <=> ADP + CDP (R00512, EC 2.7.4.25). Catalysed by CMP/dCMP kinase: cmk (I4484_11945).
dCMP => Deoxycytidine. dCMP + H2O <=> Deoxycytidine + Orthophosphate (R01664, EC 3.1.3.5). Catalysed by 5'/3'-nucleotidase: surE.
dCMP <=> dCDP. ATP + dCMP <=> ADP + dCDP (R01665, EC 2.7.4.25). Catalysed by CMP/dCMP kinase: cmk.
2'-Deoxy-5-hydroxymethylcytidine-5'-diphosphate => 2'-Deoxy-5-hydroxymethylcytidine-5'-triphosphate. 2'-Deoxy-5-hydroxymethylcytidine-5'-diphosphate + ATP <=> 2'-Deoxy-5-hydroxymethylcytidine-5'-triphosphate + ADP (R00139, EC 2.7.4.6). Catalysed by nucleoside-diphosphate kinase: ndk.
Deoxycytidine => Deoxyuridine. Deoxycytidine + H2O <=> Deoxyuridine + Ammonia (R02485, EC 3.5.4.5). Catalysed by cytidine deaminase: cdd (I4484_01000).
dCTP => dUTP. dCTP + H2O <=> dUTP + Ammonia (R02325, EC 3.5.4.13). Catalysed by dCTP deaminase: I4484_09635.
Cytidine => Uridine. Cytidine + H2O <=> Uridine + Ammonia (R01878, EC 3.5.4.5). Catalysed by cytidine deaminase: cdd.
CTP => dCTP. CTP + Formate <=> dCTP + CO2 + H2O (R11636, EC 1.1.98.6). Catalysed by ribonucleoside-triphosphate reductase (formate): I4484_01015.
5-Methylcytosine => Thymine. 5-Methylcytosine + H2O <=> Thymine + Ammonia (R01411, EC 3.5.4.1). Catalysed by cytosine/creatinine deaminase: I4484_17250.
3'-UMP => Uridine. 3'-UMP + H2O <=> Uridine + Orthophosphate (R01877, EC 3.1.3.6). Catalysed by 5'/3'-nucleotidase: surE.
3'-CMP => Cytidine. 3'-CMP + H2O <=> Cytidine + Orthophosphate (R02370, EC 3.1.3.6). Catalysed by 5'/3'-nucleotidase: surE.

Modules complete in this genome
Pyrimidine ribonucleotide biosynthesis, UMP => UDP/UTP,CDP/CTP (M00052)
Deoxyribonucleotide biosynthesis, ADP/GDP/CDP/UDP => dATP/dGTP/dCTP/dUTP (M00053)
Pyrimidine deoxyribonucleotide biosynthesis, UDP => dTTP (M00938)
